Butanoate metabolism in Ochrobactrum anthropi ATCC 49188
Subsystem of AGORA2 Ochrobactrum anthropi ATCC 49188, a genome-scale metabolic model of Ochrobactrum anthropi ATCC 49188, version 2.01. It holds 10 reactions and 16 genes.
Reactions are grouped by the subsystem they have in other AGORA2 strains.

1. Acetyl-CoA:acetoacetyl-CoA transferase, reversible, EC 2.8.3.8
   Acetoacetyl-CoA + Acetate <=> Acetoacetate + Acetyl-CoA  (cytoplasm)
   Genes: g.1468.peg.4348 and g.1468.peg.4348

2. (R)-3-Hydroxybutanoate:NAD+ oxidoreductase, EC 1.1.1.30
   (R)-3-hydroxybutyrate + NAD+ <=> Acetoacetate + H+ + NADH  (cytoplasm)
   Genes: g.1468.peg.208 or g.1468.peg.3017

3. acetoin dehydrogenase complex, EC 2.3.1.190
   (R)-Acetoin + CoA + NAD+ <=> Acetaldehyde + Acetyl-CoA + H+ + NADH  (cytoplasm)
   Genes: g.1468.peg.3286 and unknown gene and g.1468.peg.3916 and g.1468.peg.3524

4. Acetyl-CoA:butyrate-CoA transferase, reversible, EC 2.8.3.8
   Acetate + Butanoyl-CoA <=> Acetyl-CoA + Butyrate  (cytoplasm)
   Genes: g.1468.peg.4348 and g.1468.peg.4348

5. glutaryl-CoA dehydrogenase, EC 1.3.8.6
   FAD + glutaryl-CoA(5-) + H+ => crotonoyl-CoA(4-) + CO2 + FADH2  (cytoplasm)
   Genes: g.1468.peg.1356

6. acyl-CoA dehydrogenase (butanoyl-CoA), EC 1.3.8.1
   crotonoyl-CoA(4-) + H+ + NADH <=> Butanoyl-CoA + NAD+  (cytoplasm)
   Genes: g.1468.peg.2723 or g.1468.peg.1346 or g.1468.peg.3293

7. acyl-CoA dehydrogenase (butanoyl-CoA)
   Butanoyl-CoA + FAD => crotonoyl-CoA(4-) + FADH2  (cytoplasm)
   Genes: g.1468.peg.3281

8. Hydroxymethylglutaryl-CoA lyase, EC 4.1.3.4
   Hydroxymethylglutaryl-CoA => Acetoacetate + Acetyl-CoA  (cytoplasm)
   Genes: g.1468.peg.3396

9. acetoacetyl-CoA reductase reversible
   Acetoacetyl-CoA + H+ + NADPH => (S)-3-hydroxybutanoyl-CoA(4-) + NADP+  (cytoplasm)
   Genes: g.1468.peg.4363 or g.1468.peg.569 or g.1468.peg.569 or g.1468.peg.4363

10. (S)-3-Hydroxybutanoyl-coa[c] 3-epimerase, EC 5.1.2.3
   (S)-3-hydroxybutanoyl-CoA(4-) <=> (R)-3-hydroxybutanoyl-CoA(4-)  (cytoplasm)
   Genes: g.1468.peg.3541 or g.1468.peg.3826 or g.1468.peg.3826 or g.1468.peg.3541

Genes: g.1468.peg.3541, g.1468.peg.3826, g.1468.peg.4348, g.1468.peg.2723, g.1468.peg.1346, g.1468.peg.3293, g.1468.peg.3281, g.1468.peg.3286, g.1468.peg.3916, g.1468.peg.3524, g.1468.peg.208, g.1468.peg.3017, g.1468.peg.1356, g.1468.peg.3396, g.1468.peg.4363, g.1468.peg.569